One subsystem of AGORA2 Escherichia coli TW07945, a genome-scale metabolic model of Escherichia coli TW07945, version 2.01: 126 reactions and 10 genes.

1. 2-methylpropionyl-ACPmalonyl-[acyl-carrier-protein] C-acyltransferase (decarboxylating), EC 2.3.1.41
   2-methylpropionyl-ACP,isobutyryl-ACP + proton + Malonyl-[acyl-carrier protein] -> 4-methyl-3-oxo-pentanoyl-ACP + acyl carrier protein + Carbon dioxide  (cytosol)
   Genes: ECTW07945_RS17935 and (ECTW07945_RS17915 or ECTW07945_RS18670)

2. 4-methyl-3-oxo-pentanoyl-ACPNADP+ oxidoreductase, EC 1.1.1.100
   4-methyl-3-oxo-pentanoyl-ACP + proton + Nicotinamide adenine dinucleotide phosphate - reduced <-> 4-methyl-3-hydroxy-pentanoyl-ACP + Nicotinamide adenine dinucleotide phosphate  (cytosol)
   Genes: ECTW07945_RS17925 or ECTW07945_RS18690

3. 3-methylbutanoyl-ACPmalonyl-[acyl-carrier-protein] C-acyltransferase (decarboxylating), EC 2.3.1.41
   3-methylbutanoyl-ACP,isovaleryl-ACP + proton + Malonyl-[acyl-carrier protein] -> 5-methyl-3-oxo-hexanoyl-ACP + acyl carrier protein + Carbon dioxide  (cytosol)
   Genes: ECTW07945_RS17935 and (ECTW07945_RS17915 or ECTW07945_RS18670)

4. 5-methyl-3-oxo-hexanoyl-ACPNADP+ oxidoreductase, EC 1.1.1.100
   5-methyl-3-oxo-hexanoyl-ACP + proton + Nicotinamide adenine dinucleotide phosphate - reduced <-> 5-methyl-3-hydroxy-hexanoyl-ACP + Nicotinamide adenine dinucleotide phosphate  (cytosol)
   Genes: ECTW07945_RS18690 or ECTW07945_RS17925

5. 5-methyl-3-hydroxy-hexanoyl-ACP hydro-lyase, EC 4.2.1.59
   5-methyl-3-hydroxy-hexanoyl-ACP -> 5-methyl-trans-hex-2-enoyl-ACP + Water  (cytosol)

6. 5-methyl-trans-hex-2-enoyl-ACPNAD+ oxidoreductase (A-specific), EC 1.3.1.9
   5-methyl-trans-hex-2-enoyl-ACP + proton + Nicotinamide adenine dinucleotide - reduced -> 5-methyl-hexanoyl-ACP + Nicotinamide adenine dinucleotide  (cytosol)
   Genes: ECTW07945_RS16200

7. 5-methyl-hexanoyl-ACPmalonyl-[acyl-carrier-protein] C-acyltransferase (decarboxylating), EC 2.3.1.41
   5-methyl-hexanoyl-ACP + proton + Malonyl-[acyl-carrier protein] -> 7-methyl-3-oxo-octanoyl-ACP + acyl carrier protein + Carbon dioxide  (cytosol)
   Genes: (ECTW07945_RS18670 or ECTW07945_RS17915) and ECTW07945_RS17935

8. 7-methyl-3-oxo-octanoyl-ACPNADP+ oxidoreductase, EC 1.1.1.100
   7-methyl-3-oxo-octanoyl-ACP + proton + Nicotinamide adenine dinucleotide phosphate - reduced <-> 7-methyl-3-hydroxy-octanoyl-ACP + Nicotinamide adenine dinucleotide phosphate  (cytosol)
   Genes: ECTW07945_RS18690 or ECTW07945_RS17925

9. 7-methyl-3-hydroxy-octanoyl-ACP hydro-lyase, EC 4.2.1.59
   7-methyl-3-hydroxy-octanoyl-ACP -> 7-methyl-trans-oct-2-enoyl-ACP + Water  (cytosol)

10. 7-methyl-trans-oct-2-enoyl-ACPNAD+ oxidoreductase (A-specific), EC 1.3.1.9
   7-methyl-trans-oct-2-enoyl-ACP + proton + Nicotinamide adenine dinucleotide - reduced -> 7-methyl-octanoyl-ACP + Nicotinamide adenine dinucleotide  (cytosol)
   Genes: ECTW07945_RS16200

11. 7-methyl-octanoyl-ACPmalonyl-[acyl-carrier-protein] C-acyltransferase (decarboxylating), EC 2.3.1.41
   7-methyl-octanoyl-ACP + proton + Malonyl-[acyl-carrier protein] -> 9-methyl-3-oxo-decanoyl-ACP + acyl carrier protein + Carbon dioxide  (cytosol)
   Genes: (ECTW07945_RS17915 or ECTW07945_RS18670) and ECTW07945_RS17935

12. 9-methyl-3-oxo-decanoyl-ACPNADP+ oxidoreductase, EC 1.1.1.100
   9-methyl-3-oxo-decanoyl-ACP + proton + Nicotinamide adenine dinucleotide phosphate - reduced <-> 9-methyl-3-hydroxy-decanoyl-ACP + Nicotinamide adenine dinucleotide phosphate  (cytosol)
   Genes: ECTW07945_RS17925 or ECTW07945_RS18690

13. 9-methyl-3-hydroxy-decanoyl-ACP hydro-lyase, EC 4.2.1.59
   9-methyl-3-hydroxy-decanoyl-ACP -> 9-methyl-trans-dec-2-enoyl-ACP + Water  (cytosol)

14. 9-methyl-trans-dec-2-enoyl-ACPNAD+ oxidoreductase (A-specific), EC 1.3.1.9
   9-methyl-trans-dec-2-enoyl-ACP + proton + Nicotinamide adenine dinucleotide - reduced -> 9-methyl-decanoyl-ACP + Nicotinamide adenine dinucleotide  (cytosol)
   Genes: ECTW07945_RS16200

15. 9-methyl-decanoyl-ACPmalonyl-[acyl-carrier-protein] C-acyltransferase (decarboxylating), EC 2.3.1.41
   9-methyl-decanoyl-ACP + proton + Malonyl-[acyl-carrier protein] -> 11-methyl-3-oxo-dodecanoyl-ACP + acyl carrier protein + Carbon dioxide  (cytosol)
   Genes: (ECTW07945_RS18670 or ECTW07945_RS17915) and ECTW07945_RS17935

16. 11-methyl-3-oxo-dodecanoyl-ACPNADP+ oxidoreductase, EC 1.1.1.100
   11-methyl-3-oxo-dodecanoyl-ACP + proton + Nicotinamide adenine dinucleotide phosphate - reduced <-> 11-methyl-3-hydroxy-dodecanoyl-ACP + Nicotinamide adenine dinucleotide phosphate  (cytosol)
   Genes: ECTW07945_RS18690 or ECTW07945_RS17925

17. 11-methyl-3-hydroxy-dodecanoyl-ACP hydro-lyase, EC 4.2.1.59
   11-methyl-3-hydroxy-dodecanoyl-ACP -> 11-methyl-trans-dodec-2-enoyl-ACP + Water  (cytosol)

18. 11-methyl-trans-dodec-2-enoyl-ACPNAD+ oxidoreductase (A-specific), EC 1.3.1.9
   11-methyl-trans-dodec-2-enoyl-ACP + proton + Nicotinamide adenine dinucleotide - reduced -> 11-methyl-dodecanoyl-ACP + Nicotinamide adenine dinucleotide  (cytosol)
   Genes: ECTW07945_RS16200

19. 11-methyl-dodecanoyl-ACPmalonyl-[acyl-carrier-protein] C-acyltransferase (decarboxylating), EC 2.3.1.41
   11-methyl-dodecanoyl-ACP + proton + Malonyl-[acyl-carrier protein] -> 13-methyl-3-oxo-tetra-decanoyl-ACP + acyl carrier protein + Carbon dioxide  (cytosol)
   Genes: ECTW07945_RS17935 and (ECTW07945_RS17915 or ECTW07945_RS18670)

20. 13-methyl-3-oxo-tetra-decanoyl-ACPNADP+ oxidoreductase, EC 1.1.1.100
   13-methyl-3-oxo-tetra-decanoyl-ACP + proton + Nicotinamide adenine dinucleotide phosphate - reduced <-> 13-methyl-3-hydroxy-tetra-decanoyl-ACP + Nicotinamide adenine dinucleotide phosphate  (cytosol)
   Genes: ECTW07945_RS17925 or ECTW07945_RS18690

21. 13-methyl-3-hydroxy-tetra-decanoyl-ACP hydro-lyase, EC 4.2.1.59
   13-methyl-3-hydroxy-tetra-decanoyl-ACP -> 13-methyl-trans-tetra-dec-2-enoyl-ACP + Water  (cytosol)

22. 13-methyl-trans-tetra-dec-2-enoyl-ACPNAD+ oxidoreductase (A-specific), EC 1.3.1.9
   13-methyl-trans-tetra-dec-2-enoyl-ACP + proton + Nicotinamide adenine dinucleotide - reduced -> 13-methyl-tetra-decanoyl-ACP + Nicotinamide adenine dinucleotide  (cytosol)
   Genes: ECTW07945_RS16200

23. 13-methyl-tetra-decanoyl-ACPmalonyl-[acyl-carrier-protein] C-acyltransferase (decarboxylating), EC 2.3.1.41
   13-methyl-tetra-decanoyl-ACP + proton + Malonyl-[acyl-carrier protein] -> 15-methyl-3-oxo-hexa-decanoyl-ACP + acyl carrier protein + Carbon dioxide  (cytosol)
   Genes: ECTW07945_RS17935 and (ECTW07945_RS17915 or ECTW07945_RS18670)

24. 15-methyl-3-oxo-hexa-decanoyl-ACPNADP+ oxidoreductase, EC 1.1.1.100
   15-methyl-3-oxo-hexa-decanoyl-ACP + proton + Nicotinamide adenine dinucleotide phosphate - reduced <-> 15-methyl-3-hydroxy-hexa-decanoyl-ACP + Nicotinamide adenine dinucleotide phosphate  (cytosol)
   Genes: ECTW07945_RS18690 or ECTW07945_RS17925

25. 15-methyl-3-hydroxy-hexa-decanoyl-ACP hydro-lyase, EC 4.2.1.59
   15-methyl-3-hydroxy-hexa-decanoyl-ACP -> 15-methyl-trans-hexa-dec-2-enoyl-ACP + Water  (cytosol)

26. 15-methyl-trans-hexa-dec-2-enoyl-ACPNAD+ oxidoreductase (A-specific), EC 1.3.1.9
   15-methyl-trans-hexa-dec-2-enoyl-ACP + proton + Nicotinamide adenine dinucleotide - reduced -> 15-methyl-hexa-decanoyl-ACP + Nicotinamide adenine dinucleotide  (cytosol)
   Genes: ECTW07945_RS16200

27. 4-methyl-3-oxo-hexanoyl-ACPmalonyl-[acyl-carrier-protein] C-acyltransferase (decarboxylating), EC 2.3.1.41
   2-methylbutanoyl-ACP,2-methylbutyryl-ACP + proton + Malonyl-[acyl-carrier protein] -> 4-methyl-3-oxo-hexanoyl-ACP + acyl carrier protein + Carbon dioxide  (cytosol)
   Genes: ECTW07945_RS17935 and (ECTW07945_RS17915 or ECTW07945_RS18670)

28. 4-methyl-3-oxo-hexanoyl-ACPNADP+ oxidoreductase, EC 1.1.1.100
   4-methyl-3-oxo-hexanoyl-ACP + proton + Nicotinamide adenine dinucleotide phosphate - reduced <-> 4-methyl-3-hydroxy-hexanoyl-ACP + Nicotinamide adenine dinucleotide phosphate  (cytosol)
   Genes: ECTW07945_RS17925 or ECTW07945_RS18690

29. 4-methyl-3-hydroxy-hexanoyl-ACP hydro-lyase, EC 4.2.1.59
   4-methyl-3-hydroxy-hexanoyl-ACP -> 4-methyl-trans-hex-2-enoyl-ACP + Water  (cytosol)

30. 4-methyl-trans-hex-2-enoyl-ACPNAD+ oxidoreductase (A-specific), EC 1.3.1.9
   4-methyl-trans-hex-2-enoyl-ACP + proton + Nicotinamide adenine dinucleotide - reduced -> 4-methyl-hexanoyl-ACP + Nicotinamide adenine dinucleotide  (cytosol)
   Genes: ECTW07945_RS16200

31. 4-methyl-hexanoyl-ACPmalonyl-[acyl-carrier-protein] C-acyltransferase (decarboxylating), EC 2.3.1.41
   4-methyl-hexanoyl-ACP + proton + Malonyl-[acyl-carrier protein] -> 6-methyl-3-oxo-octanoyl-ACP + acyl carrier protein + Carbon dioxide  (cytosol)
   Genes: ECTW07945_RS17935 and (ECTW07945_RS17915 or ECTW07945_RS18670)

32. 6-methyl-3-oxo-octanoyl-ACPNADP+ oxidoreductase, EC 1.1.1.100
   6-methyl-3-oxo-octanoyl-ACP + proton + Nicotinamide adenine dinucleotide phosphate - reduced <-> 6-methyl-3-hydroxy-octanoyl-ACP + Nicotinamide adenine dinucleotide phosphate  (cytosol)
   Genes: ECTW07945_RS17925 or ECTW07945_RS18690

33. 6-methyl-3-hydroxy-octanoyl-ACP hydro-lyase, EC 4.2.1.59
   6-methyl-3-hydroxy-octanoyl-ACP -> 6-methyl-trans-oct-2-enoyl-ACP + Water  (cytosol)

34. 6-methyl-trans-oct-2-enoyl-ACPNAD+ oxidoreductase (A-specific), EC 1.3.1.9
   6-methyl-trans-oct-2-enoyl-ACP + proton + Nicotinamide adenine dinucleotide - reduced -> 6-methyl-octanoyl-ACP + Nicotinamide adenine dinucleotide  (cytosol)
   Genes: ECTW07945_RS16200

35. 6-methyl-octanoyl-ACPmalonyl-[acyl-carrier-protein] C-acyltransferase (decarboxylating), EC 2.3.1.41
   6-methyl-octanoyl-ACP + proton + Malonyl-[acyl-carrier protein] -> 8-methyl-3-oxo-decanoyl-ACP + acyl carrier protein + Carbon dioxide  (cytosol)
   Genes: ECTW07945_RS17935 and (ECTW07945_RS17915 or ECTW07945_RS18670)

36. 8-methyl-3-oxo-decanoyl-ACPNADP+ oxidoreductase, EC 1.1.1.100
   8-methyl-3-oxo-decanoyl-ACP + proton + Nicotinamide adenine dinucleotide phosphate - reduced <-> 8-methyl-3-hydroxy-decanoyl-ACP + Nicotinamide adenine dinucleotide phosphate  (cytosol)
   Genes: ECTW07945_RS17925 or ECTW07945_RS18690

37. 8-methyl-3-hydroxy-decanoyl-ACP hydro-lyase, EC 4.2.1.59
   8-methyl-3-hydroxy-decanoyl-ACP -> 8-methyl-trans-dec-2-enoyl-ACP + Water  (cytosol)

38. 8-methyl-trans-dec-2-enoyl-ACPNAD+ oxidoreductase (A-specific), EC 1.3.1.9
   8-methyl-trans-dec-2-enoyl-ACP + proton + Nicotinamide adenine dinucleotide - reduced -> 8-methyl-decanoyl-ACP + Nicotinamide adenine dinucleotide  (cytosol)
   Genes: ECTW07945_RS16200

39. 8-methyl-decanoyl-ACPmalonyl-[acyl-carrier-protein] C-acyltransferase (decarboxylating), EC 2.3.1.41
   8-methyl-decanoyl-ACP + proton + Malonyl-[acyl-carrier protein] -> 10-methyl-3-oxo-dodecanoyl-ACP + acyl carrier protein + Carbon dioxide  (cytosol)
   Genes: (ECTW07945_RS18670 or ECTW07945_RS17915) and ECTW07945_RS17935

40. 10-methyl-3-oxo-dodecanoyl-ACPNADP+ oxidoreductase, EC 1.1.1.100
   10-methyl-3-oxo-dodecanoyl-ACP + proton + Nicotinamide adenine dinucleotide phosphate - reduced <-> 10-methyl-3-hydroxy-dodecanoyl-ACP + Nicotinamide adenine dinucleotide phosphate  (cytosol)
   Genes: ECTW07945_RS18690 or ECTW07945_RS17925

41. 10-methyl-3-hydroxy-dodecanoyl-ACP hydro-lyase, EC 4.2.1.59
   10-methyl-3-hydroxy-dodecanoyl-ACP -> 10-methyl-trans-dodec-2-enoyl-ACP + Water  (cytosol)

42. 10-methyl-trans-dodec-2-enoyl-ACPNAD+ oxidoreductase (A-specific), EC 1.3.1.9
   10-methyl-trans-dodec-2-enoyl-ACP + proton + Nicotinamide adenine dinucleotide - reduced -> 10-methyl-dodecanoyl-ACP + Nicotinamide adenine dinucleotide  (cytosol)
   Genes: ECTW07945_RS16200

43. 10-methyl-dodecanoyl-ACPmalonyl-[acyl-carrier-protein] C-acyltransferase (decarboxylating), EC 2.3.1.41
   10-methyl-dodecanoyl-ACP + proton + Malonyl-[acyl-carrier protein] -> 12-methyl-3-oxo-tetra-decanoyl-ACP + acyl carrier protein + Carbon dioxide  (cytosol)
   Genes: ECTW07945_RS17935 and (ECTW07945_RS18670 or ECTW07945_RS17915)

44. 12-methyl-3-oxo-tetra-decanoyl-ACPNADP+ oxidoreductase, EC 1.1.1.100
   12-methyl-3-oxo-tetra-decanoyl-ACP + proton + Nicotinamide adenine dinucleotide phosphate - reduced <-> 12-methyl-3-hydroxy-tetra-decanoyl-ACP + Nicotinamide adenine dinucleotide phosphate  (cytosol)
   Genes: ECTW07945_RS17925 or ECTW07945_RS18690

45. 12-methyl-3-hydroxy-tetra-decanoyl-ACP hydro-lyase, EC 4.2.1.59
   12-methyl-3-hydroxy-tetra-decanoyl-ACP -> 12-methyl-trans-tetra-dec-2-enoyl-ACP + Water  (cytosol)

46. 12-methyl-trans-tetra-dec-2-enoyl-ACPNAD+ oxidoreductase (A-specific), EC 1.3.1.9
   12-methyl-trans-tetra-dec-2-enoyl-ACP + proton + Nicotinamide adenine dinucleotide - reduced -> 12-methyl-tetra-decanoyl-ACP + Nicotinamide adenine dinucleotide  (cytosol)
   Genes: ECTW07945_RS16200

47. 12-methyl-tetra-decanoyl-ACPmalonyl-[acyl-carrier-protein] C-acyltransferase (decarboxylating), EC 2.3.1.41
   12-methyl-tetra-decanoyl-ACP + proton + Malonyl-[acyl-carrier protein] -> 14-methyl-3-oxo-hexa-decanoyl-ACP + acyl carrier protein + Carbon dioxide  (cytosol)
   Genes: ECTW07945_RS17935 and (ECTW07945_RS18670 or ECTW07945_RS17915)

48. 14-methyl-3-oxo-hexa-decanoyl-ACPNADP+ oxidoreductase, EC 1.1.1.100
   14-methyl-3-oxo-hexa-decanoyl-ACP + proton + Nicotinamide adenine dinucleotide phosphate - reduced <-> 14-methyl-3-hydroxy-hexa-decanoyl-ACP + Nicotinamide adenine dinucleotide phosphate  (cytosol)
   Genes: ECTW07945_RS17925 or ECTW07945_RS18690

49. 14-methyl-3-hydroxy-hexa-decanoyl-ACP hydro-lyase, EC 4.2.1.59
   14-methyl-3-hydroxy-hexa-decanoyl-ACP -> 14-methyl-trans-hexa-dec-2-enoyl-ACP + Water  (cytosol)

50. 14-methyl-trans-hexa-dec-2-enoyl-ACPNAD+ oxidoreductase (A-specific), EC 1.3.1.9
   14-methyl-trans-hexa-dec-2-enoyl-ACP + proton + Nicotinamide adenine dinucleotide - reduced -> 14-methyl-hexa-decanoyl-ACP + Nicotinamide adenine dinucleotide  (cytosol)
   Genes: ECTW07945_RS16200

51. 10-methyl-trans-undec-2-enoyl-ACPNAD+ oxidoreductase (A-specific), EC 1.3.1.9
   10-methyl-trans-undec-2-enoyl-ACP + proton + Nicotinamide adenine dinucleotide - reduced -> 10-methyl-undecanoyl-ACP + Nicotinamide adenine dinucleotide  (cytosol)
   Genes: ECTW07945_RS16200

52. 10-methyl-undecanoyl-ACPmalonyl-[acyl-carrier-protein] C-acyltransferase (decarboxylating), EC 2.3.1.41
   10-methyl-undecanoyl-ACP + proton + Malonyl-[acyl-carrier protein] -> 12-methyl-3-oxo-tridecanoyl-ACP + acyl carrier protein + Carbon dioxide  (cytosol)
   Genes: (ECTW07945_RS17915 or ECTW07945_RS18670) and ECTW07945_RS17935

53. 12-methyl-3-oxo-tridecanoyl-ACPNADP+ oxidoreductase, EC 1.1.1.100
   12-methyl-3-oxo-tridecanoyl-ACP + proton + Nicotinamide adenine dinucleotide phosphate - reduced <-> 12-methyl-3-hydroxy-tridecanoyl-ACP + Nicotinamide adenine dinucleotide phosphate  (cytosol)
   Genes: ECTW07945_RS17925 or ECTW07945_RS18690

54. 12-methyl-trans-tridec-2-enoyl-ACPNAD+ oxidoreductase (A-specific), EC 1.3.1.9
   12-methyl-trans-tridec-2-enoyl-ACP + proton + Nicotinamide adenine dinucleotide - reduced -> 12-methyl-tridecanoyl-ACP + Nicotinamide adenine dinucleotide  (cytosol)
   Genes: ECTW07945_RS16200

55. 12-methyl-tridecanoyl-ACPmalonyl-[acyl-carrier-protein] C-acyltransferase (decarboxylating), EC 2.3.1.41
   12-methyl-tridecanoyl-ACP + proton + Malonyl-[acyl-carrier protein] -> 14-methyl-3-oxo-pentadecanoyl-ACP + acyl carrier protein + Carbon dioxide  (cytosol)
   Genes: (ECTW07945_RS17915 or ECTW07945_RS18670) and ECTW07945_RS17935

56. 14-methyl-3-oxo-pentadecanoyl-ACPNADP+ oxidoreductase, EC 1.1.1.100
   14-methyl-3-oxo-pentadecanoyl-ACP + proton + Nicotinamide adenine dinucleotide phosphate - reduced <-> 14-methyl-3-hydroxy-pentadecanoyl-ACP + Nicotinamide adenine dinucleotide phosphate  (cytosol)
   Genes: ECTW07945_RS17925 or ECTW07945_RS18690

57. 14-methyl-trans-pentadec-2-enoyl-ACPNAD+ oxidoreductase (A-specific), EC 1.3.1.9
   14-methyl-trans-pentadec-2-enoyl-ACP + proton + Nicotinamide adenine dinucleotide - reduced -> 14-methyl-pentadecanoyl-ACP + Nicotinamide adenine dinucleotide  (cytosol)
   Genes: ECTW07945_RS16200

58. 4-methyl-trans-pent-2-enoyl-ACPNAD+ oxidoreductase (A-specific), EC 1.3.1.9
   4-methyl-trans-pent-2-enoyl-ACP + proton + Nicotinamide adenine dinucleotide - reduced -> 4-methyl-pentanoyl-ACP + Nicotinamide adenine dinucleotide  (cytosol)
   Genes: ECTW07945_RS16200

59. 4-methyl-pentanoyl-ACPmalonyl-[acyl-carrier-protein] C-acyltransferase (decarboxylating), EC 2.3.1.41
   4-methyl-pentanoyl-ACP + proton + Malonyl-[acyl-carrier protein] -> 6-methyl-3-oxo-heptanoyl-ACP + acyl carrier protein + Carbon dioxide  (cytosol)
   Genes: (ECTW07945_RS17915 or ECTW07945_RS18670) and ECTW07945_RS17935

60. 6-methyl-3-oxo-heptanoyl-ACPNADP+ oxidoreductase, EC 1.1.1.100
   6-methyl-3-oxo-heptanoyl-ACP + proton + Nicotinamide adenine dinucleotide phosphate - reduced <-> 6-methyl-3-hydroxy-heptanoyl-ACP + Nicotinamide adenine dinucleotide phosphate  (cytosol)
   Genes: ECTW07945_RS17925 or ECTW07945_RS18690

61. 6-methyl-trans-hept-2-enoyl-ACPNAD+ oxidoreductase (A-specific), EC 1.3.1.9
   6-methyl-trans-hept-2-enoyl-ACP + proton + Nicotinamide adenine dinucleotide - reduced -> 6-methyl-heptanoyl-ACP + Nicotinamide adenine dinucleotide  (cytosol)
   Genes: ECTW07945_RS16200

62. 6-methyl-heptanoyl-ACPmalonyl-[acyl-carrier-protein] C-acyltransferase (decarboxylating), EC 2.3.1.41
   6-methyl-heptanoyl-ACP + proton + Malonyl-[acyl-carrier protein] -> 8-methyl-3-oxo-nonanoyl-ACP + acyl carrier protein + Carbon dioxide  (cytosol)
   Genes: ECTW07945_RS17935 and (ECTW07945_RS18670 or ECTW07945_RS17915)

63. 8-methyl-3-oxo-nonanoyl-ACPNADP+ oxidoreductase, EC 1.1.1.100
   8-methyl-3-oxo-nonanoyl-ACP + proton + Nicotinamide adenine dinucleotide phosphate - reduced <-> 8-methyl-3-hydroxy-nonanoyl-ACP + Nicotinamide adenine dinucleotide phosphate  (cytosol)
   Genes: ECTW07945_RS17925 or ECTW07945_RS18690

64. 8-methyl-trans-non-2-enoyl-ACPNAD+ oxidoreductase (A-specific), EC 1.3.1.9
   8-methyl-trans-non-2-enoyl-ACP + proton + Nicotinamide adenine dinucleotide - reduced -> 8-methyl-nonanoyl-ACP + Nicotinamide adenine dinucleotide  (cytosol)
   Genes: ECTW07945_RS16200

65. 8-methyl-nonanoyl-ACPmalonyl-[acyl-carrier-protein] C-acyltransferase (decarboxylating), EC 2.3.1.41
   8-methyl-nonanoyl-ACP + proton + Malonyl-[acyl-carrier protein] -> 10-methyl-3-oxo-undecanoyl-ACP + acyl carrier protein + Carbon dioxide  (cytosol)
   Genes: (ECTW07945_RS17915 or ECTW07945_RS18670) and ECTW07945_RS17935

66. 10-methyl-3-oxo-undecanoyl-ACPNADP+ oxidoreductase, EC 1.1.1.100
   10-methyl-3-oxo-undecanoyl-ACP + proton + Nicotinamide adenine dinucleotide phosphate - reduced <-> 10-methyl-3-hydroxy-undecanoyl-ACP + Nicotinamide adenine dinucleotide phosphate  (cytosol)
   Genes: ECTW07945_RS17925 or ECTW07945_RS18690

67. 3-hydroxyacyl-CoA dehydratase (3-hydroxyisobutyryl-CoA), EC 4.2.1.17
   2-Methylprop-2-enoyl-CoA + Water -> (S)-3-Hydroxyisobutyryl-CoA  (cytosol)
   Genes: ECTW07945_RS02750 or ECTW07945_RS10580

68. 2-Methylprop-2-enoyl-CoA (2-Methylbut-2-enoyl-CoA), EC 4.2.1.17
   2-methylcrotonoyl-CoA(4-) + Water <-> (2S,3S)-3-hydroxy-2-methylbutanoyl-CoA(4-)  (cytosol)
   Genes: ECTW07945_RS10580 or ECTW07945_RS02750

69. 3-hydroxyacyl-CoA dehydrogenase (2-Methylacetoacetyl-CoA), EC 1.1.1.35
   (2S,3S)-3-hydroxy-2-methylbutanoyl-CoA(4-) + Nicotinamide adenine dinucleotide <-> 2-methylacetoacetyl-CoA(4-) + proton + Nicotinamide adenine dinucleotide - reduced  (cytosol)
   Genes: unknown gene and (ECTW07945_RS10580 or ECTW07945_RS02750)

70. Fatty-Acid- Coenzyme A Ligase (Tetradecanoate), EC 6.2.1.3
   ATP + Coenzyme A + tetradecanoate (n-C14:0) -> AMP + Diphosphate + Tetradecanoyl-CoA (n-C14:0CoA)  (cytosol)
   Genes: ECTW07945_RS13825

71. C160 Fatty Acid Activation, EC 6.2.1.3
   ATP + Coenzyme A + Hexadecanoate (n-C16:0) -> AMP + Palmitoyl-CoA (n-C16:0CoA) + Diphosphate  (cytosol)
   Genes: ECTW07945_RS13825

72. Fatty-Acid- Coenzyme A Ligase (Hexadecenoate)
   ATP + Coenzyme A + Hexadecenoate (n-C16:1) <-> AMP + Hexadecenoyl-CoA (n-C16:1CoA) + Diphosphate  (cytosol)
   Genes: ECTW07945_RS13825

73. C180 Fatty Acid Activation, EC 6.2.1.3
   ATP + Coenzyme A + octadecanoate (n-C18:0) -> AMP + Diphosphate + Stearoyl-CoA (n-C18:0CoA)  (cytosol)
   Genes: ECTW07945_RS13825

74. C181 Fatty Acid Activation, EC 6.2.1.3
   ATP + Coenzyme A + octadecenoate (n-C18:1) -> AMP + Octadecenoyl-CoA (n-C18:1CoA) + Diphosphate  (cytosol)
   Genes: ECTW07945_RS13825

75. fatty-acid--CoA ligase (ANTEISO15), EC 6.2.1.3
   ATP + Coenzyme A + Fatty acid (Anteiso-C15:0) <-> fa4coa,Anteiso-C15:0 CoA Anteisopentadecanoyl-CoA + AMP + Diphosphate  (cytosol)
   Genes: ECTW07945_RS13825

76. fatty-acid--CoA ligase (ANTEISO17), EC 6.2.1.3
   ATP + Coenzyme A + Fatty acid (Anteiso-C17:0) <-> fa12coa,Anteiso-C17:0 CoA Anteisoheptadecanoyl-CoA + AMP + Diphosphate  (cytosol)
   Genes: ECTW07945_RS13825

77. fatty-acid--CoA ligase (ISO14), EC 6.2.1.3
   ATP + Coenzyme A + Fatty acid (Iso-C14:0) <-> AMP + fa1coa,Iso-C14:0 CoA Isotetradecanoyl-CoA + Diphosphate  (cytosol)
   Genes: ECTW07945_RS13825

78. fatty-acid--CoA ligase (ISO15), EC 6.2.1.3
   ATP + Coenzyme A + Fatty acid (Iso-C15:0) <-> AMP + fa3coa,Iso-C15:0 CoA Isopentadecanoyl-CoA + Diphosphate  (cytosol)
   Genes: ECTW07945_RS13825

79. fatty-acid--CoA ligase (ISO16), EC 6.2.1.3
   ATP + Coenzyme A + Fatty acid (iso-C16:0) <-> AMP + fa6coa,Iso-C16:0 CoA Isohexadecanoyl-CoA + Diphosphate  (cytosol)
   Genes: ECTW07945_RS13825

80. fatty-acid--CoA ligase (ISO17), EC 6.2.1.3
   ATP + Coenzyme A + Fatty acid (Iso-C17:0) <-> AMP + fa11coa, Iso-C17:0 CoA Isoheptadecanoyl-CoA + Diphosphate  (cytosol)
   Genes: ECTW07945_RS13825

81. 3-hydroxyacyl-CoA dehydrogenase (acetoacetyl-CoA), EC 1.1.1.35
   Acetoacetyl-CoA + proton + Nicotinamide adenine dinucleotide - reduced <-> (S)-3-hydroxybutanoyl-CoA(4-) + Nicotinamide adenine dinucleotide  (cytosol)
   Genes: (ECTW07945_RS10580 or ECTW07945_RS02750) and unknown gene

82. 3-hydroxyacyl-CoA dehydratase (3-hydroxybutanoyl-CoA), EC 4.2.1.17
   (S)-3-hydroxybutanoyl-CoA(4-) <-> crotonoyl-CoA(4-) + Water  (cytosol)
   Genes: ECTW07945_RS10580 or ECTW07945_RS02750

83. 3-hydroxyacyl-CoA dehydrogenase (3-oxohexanoyl-CoA), EC 1.1.1.35
   3-Oxohexanoyl-CoA + proton + Nicotinamide adenine dinucleotide - reduced <-> (S)-3-Hydroxyhexanoyl-CoA + Nicotinamide adenine dinucleotide  (cytosol)
   Genes: (ECTW07945_RS10580 or ECTW07945_RS02750) and unknown gene

84. 3-hydroxyacyl-CoA dehydrogenase (3-oxooctanoyl-CoA), EC 1.1.1.35
   3-Oxooctanoyl-CoA + proton + Nicotinamide adenine dinucleotide - reduced <-> (S)-3-Hydroxyoctanoyl-CoA + Nicotinamide adenine dinucleotide  (cytosol)
   Genes: (ECTW07945_RS10580 or ECTW07945_RS02750) and unknown gene

85. 3-hydroxyacyl-CoA dehydratase (3-hydroxyoctanoyl-CoA), EC 4.2.1.17
   (S)-3-Hydroxyoctanoyl-CoA <-> Water + trans-Oct-2-enoyl-CoA  (cytosol)
   Genes: ECTW07945_RS10580 or ECTW07945_RS02750

86. 3-hydroxyacyl-CoA dehydrogenase (3-oxodecanoyl-CoA), EC 1.1.1.35
   3-Oxodecanoyl-CoA + proton + Nicotinamide adenine dinucleotide - reduced <-> (S)-3-Hydroxydecanoyl-CoA + Nicotinamide adenine dinucleotide  (cytosol)
   Genes: (ECTW07945_RS02750 or ECTW07945_RS10580) and unknown gene

87. 3-hydroxyacyl-CoA dehydratase (3-hydroxydecanoyl-CoA), EC 4.2.1.17
   (S)-3-Hydroxydecanoyl-CoA <-> trans-Dec-2-enoyl-CoA + Water  (cytosol)
   Genes: ECTW07945_RS10580 or ECTW07945_RS02750

88. 3-hydroxyacyl-CoA dehydrogenase (3-oxododecanoyl-CoA), EC 1.1.1.35
   3-Oxododecanoyl-CoA + proton + Nicotinamide adenine dinucleotide - reduced <-> (S)-3-Hydroxydodecanoyl-CoA + Nicotinamide adenine dinucleotide  (cytosol)
   Genes: (ECTW07945_RS02750 or ECTW07945_RS10580) and unknown gene

89. 3-hydroxyacyl-CoA dehydratase (3-hydroxydodecanoyl-CoA), EC 4.2.1.17
   (S)-3-Hydroxydodecanoyl-CoA <-> trans-Dodec-2-enoyl-CoA + Water  (cytosol)
   Genes: ECTW07945_RS02750 or ECTW07945_RS10580

90. 3-hydroxyacyl-CoA dehydrogenase (3-oxotetradecanoyl-CoA), EC 1.1.1.35
   3-Oxotetradecanoyl-CoA + proton + Nicotinamide adenine dinucleotide - reduced <-> (S)-3-Hydroxytetradecanoyl-CoA + Nicotinamide adenine dinucleotide  (cytosol)
   Genes: (ECTW07945_RS02750 or ECTW07945_RS10580) and unknown gene

91. 3-hydroxyacyl-CoA dehydratase (3-hydroxytetradecanoyl-CoA), EC 4.2.1.17
   (S)-3-Hydroxytetradecanoyl-CoA <-> Water + trans-Tetradec-2-enoyl-CoA  (cytosol)
   Genes: ECTW07945_RS02750 or ECTW07945_RS10580

92. 3-hydroxyacyl-CoA dehydrogenase (3-oxohexadecanoyl-CoA), EC 1.1.1.35
   3-oxopalmitoyl-CoA(4-) + proton + Nicotinamide adenine dinucleotide - reduced <-> (S)-3-Hydroxyhexadecanoyl-CoA + Nicotinamide adenine dinucleotide  (cytosol)
   Genes: (ECTW07945_RS10580 or ECTW07945_RS02750) and unknown gene

93. 3-hydroxyacyl-CoA dehydratase (3-hydroxyhexadecanoyl-CoA), EC 4.2.1.17
   (S)-3-Hydroxyhexadecanoyl-CoA <-> Water + trans-Hexadec-2-enoyl-CoA  (cytosol)
   Genes: ECTW07945_RS10580 or ECTW07945_RS02750

94. 3-hydroxyadipyl-CoA dehydrogenase (NADH), EC 1.1.1.35
   (3S)-3-Hydroxyadipyl-CoA + Nicotinamide adenine dinucleotide -> proton + Nicotinamide adenine dinucleotide - reduced + 3-Oxoadipyl-CoA  (cytosol)
   Genes: (ECTW07945_RS02750 or ECTW07945_RS10580) and unknown gene

95. beta-ketoacyl-ACP synthase, EC 2.3.1.41
   Acetyl-ACP + proton + Malonyl-[acyl-carrier protein] -> acyl carrier protein + Acetoacetyl-ACP + Carbon dioxide  (cytosol)
   Genes: (ECTW07945_RS17935 and (ECTW07945_RS18670 or ECTW07945_RS17915)) or ECTW07945_RS10665

96. 3-oxoacyl-[acyl-carrier-protein] reductase (n-C4:0), EC 1.1.1.100
   Acetoacetyl-ACP + proton + Nicotinamide adenine dinucleotide phosphate - reduced <-> (3R)-3-Hydroxyacyl-[acyl-carrier protein] + Nicotinamide adenine dinucleotide phosphate  (cytosol)
   Genes: ECTW07945_RS17925 or ECTW07945_RS18690

97. 3-hydroxyacyl-[acyl-carrier-protein] dehydratase (n-C4:0), EC 4.2.1.59
   (3R)-3-Hydroxyacyl-[acyl-carrier protein] -> But-2-enoyl-[acyl-carrier protein] + Water  (cytosol)

98. enoyl-[acyl-carrier-protein] reductase (NADH) (n-C4:0), EC 1.3.1.9
   But-2-enoyl-[acyl-carrier protein] + proton + Nicotinamide adenine dinucleotide - reduced -> Butyryl-ACP (n-C4:0ACP) + Nicotinamide adenine dinucleotide  (cytosol)
   Genes: ECTW07945_RS16200

99. 3-oxoacyl-[acyl-carrier-protein] synthase (n-C6:0), EC 2.3.1.41
   Butyryl-ACP (n-C4:0ACP) + proton + Malonyl-[acyl-carrier protein] -> 3-Oxohexanoyl-[acyl-carrier protein] + acyl carrier protein + Carbon dioxide  (cytosol)
   Genes: (ECTW07945_RS17935 and (ECTW07945_RS17915 or ECTW07945_RS18670)) or ECTW07945_RS10665

100. 3-oxoacyl-[acyl-carrier-protein] reductase (n-C6:0), EC 1.1.1.100
   3-Oxohexanoyl-[acyl-carrier protein] + proton + Nicotinamide adenine dinucleotide phosphate - reduced <-> (R)-3-Hydroxyhexanoyl-[acyl-carrier protein] + Nicotinamide adenine dinucleotide phosphate  (cytosol)
   Genes: ECTW07945_RS17925 or ECTW07945_RS18690

101. 3-hydroxyacyl-[acyl-carrier-protein] dehydratase (n-C6:0), EC 4.2.1.59
   (R)-3-Hydroxyhexanoyl-[acyl-carrier protein] -> Water + trans-Hex-2-enoyl-[acyl-carrier protein]  (cytosol)

102. enoyl-[acyl-carrier-protein] reductase (NADH) (n-C6:0), EC 1.3.1.9
   proton + Nicotinamide adenine dinucleotide - reduced + trans-Hex-2-enoyl-[acyl-carrier protein] -> Hexanoyl-ACP (n-C6:0ACP) + Nicotinamide adenine dinucleotide  (cytosol)
   Genes: ECTW07945_RS16200

103. 3-oxoacyl-[acyl-carrier-protein] synthase (n-C8:0), EC 2.3.1.41
   proton + Hexanoyl-ACP (n-C6:0ACP) + Malonyl-[acyl-carrier protein] -> 3-Oxooctanoyl-[acyl-carrier protein] + acyl carrier protein + Carbon dioxide  (cytosol)
   Genes: ((ECTW07945_RS17915 or ECTW07945_RS18670) and ECTW07945_RS17935) or ECTW07945_RS10665

104. 3-oxoacyl-[acyl-carrier-protein] reductase (n-C8:0), EC 1.1.1.100
   3-Oxooctanoyl-[acyl-carrier protein] + proton + Nicotinamide adenine dinucleotide phosphate - reduced <-> (R)-3-Hydroxyoctanoyl-[acyl-carrier protein] + Nicotinamide adenine dinucleotide phosphate  (cytosol)
   Genes: ECTW07945_RS18690 or ECTW07945_RS17925

105. 3-hydroxyacyl-[acyl-carrier-protein] dehydratase (n-C8:0), EC 4.2.1.59
   (R)-3-Hydroxyoctanoyl-[acyl-carrier protein] -> Water + trans-Oct-2-enoyl-[acyl-carrier protein]  (cytosol)

106. enoyl-[acyl-carrier-protein] reductase (NADH) (n-C8:0), EC 1.3.1.9
   proton + Nicotinamide adenine dinucleotide - reduced + trans-Oct-2-enoyl-[acyl-carrier protein] -> Nicotinamide adenine dinucleotide + Octanoyl-ACP (n-C8:0ACP)  (cytosol)
   Genes: ECTW07945_RS16200

107. 3-oxoacyl-[acyl-carrier-protein] synthase (n-C10:0), EC 2.3.1.41
   proton + Malonyl-[acyl-carrier protein] + Octanoyl-ACP (n-C8:0ACP) -> 3-Oxodecanoyl-[acyl-carrier protein] + acyl carrier protein + Carbon dioxide  (cytosol)
   Genes: ((ECTW07945_RS17915 or ECTW07945_RS18670) and ECTW07945_RS17935) or ECTW07945_RS10665

108. 3-oxoacyl-[acyl-carrier-protein] reductase (n-C10:0), EC 1.1.1.100
   3-Oxodecanoyl-[acyl-carrier protein] + proton + Nicotinamide adenine dinucleotide phosphate - reduced <-> (R)-3-Hydroxydecanoyl-[acyl-carrier protein] + Nicotinamide adenine dinucleotide phosphate  (cytosol)
   Genes: ECTW07945_RS17925 or ECTW07945_RS18690

109. 3-hydroxyacyl-[acyl-carrier-protein] dehydratase (n-C10:0), EC 4.2.1.59
   (R)-3-Hydroxydecanoyl-[acyl-carrier protein] -> Water + trans-Dec-2-enoyl-[acyl-carrier protein]  (cytosol)

110. enoyl-[acyl-carrier-protein] reductase (NADH) (n-C10:0), EC 1.3.1.9
   proton + Nicotinamide adenine dinucleotide - reduced + trans-Dec-2-enoyl-[acyl-carrier protein] -> Decanoyl-ACP (n-C10:0ACP) + Nicotinamide adenine dinucleotide  (cytosol)
   Genes: ECTW07945_RS16200

111. 3-oxoacyl-[acyl-carrier-protein] synthase (n-C12:0), EC 2.3.1.41
   Decanoyl-ACP (n-C10:0ACP) + proton + Malonyl-[acyl-carrier protein] -> 3-Oxododecanoyl-[acyl-carrier protein] + acyl carrier protein + Carbon dioxide  (cytosol)
   Genes: (ECTW07945_RS17935 and (ECTW07945_RS17915 or ECTW07945_RS18670)) or ECTW07945_RS10665

112. 3-oxoacyl-[acyl-carrier-protein] reductase (n-C12:0), EC 1.1.1.100
   3-Oxododecanoyl-[acyl-carrier protein] + proton + Nicotinamide adenine dinucleotide phosphate - reduced <-> (R)-3-Hydroxydodecanoyl-[acyl-carrier protein] + Nicotinamide adenine dinucleotide phosphate  (cytosol)
   Genes: ECTW07945_RS17925 or ECTW07945_RS18690

113. 3-hydroxyacyl-[acyl-carrier-protein] dehydratase (n-C12:0), EC 4.2.1.59
   (R)-3-Hydroxydodecanoyl-[acyl-carrier protein] -> Water + trans-Dodec-2-enoyl-[acyl-carrier protein]  (cytosol)

114. enoyl-[acyl-carrier-protein] reductase (NADH) (n-C12:0), EC 1.3.1.9
   proton + Nicotinamide adenine dinucleotide - reduced + trans-Dodec-2-enoyl-[acyl-carrier protein] -> Dodecanoyl-ACP (n-C12:0ACP) + Nicotinamide adenine dinucleotide  (cytosol)
   Genes: ECTW07945_RS16200

115. 3-oxoacyl-[acyl-carrier-protein] synthase (n-C14:0), EC 2.3.1.41
   Dodecanoyl-ACP (n-C12:0ACP) + proton + Malonyl-[acyl-carrier protein] -> 3-Oxotetradecanoyl-[acyl-carrier protein] + acyl carrier protein + Carbon dioxide  (cytosol)
   Genes: ((ECTW07945_RS17915 or ECTW07945_RS18670) and ECTW07945_RS17935) or ECTW07945_RS10665

116. 3-oxoacyl-[acyl-carrier-protein] reductase (n-C14:0), EC 1.1.1.100
   3-Oxotetradecanoyl-[acyl-carrier protein] + proton + Nicotinamide adenine dinucleotide phosphate - reduced <-> (R)-3-Hydroxytetradecanoyl-[acyl-carrier protein] + Nicotinamide adenine dinucleotide phosphate  (cytosol)
   Genes: ECTW07945_RS18690 or ECTW07945_RS17925

117. 3-hydroxyacyl-[acyl-carrier-protein] dehydratase (n-C14:0), EC 4.2.1.59
   (R)-3-Hydroxytetradecanoyl-[acyl-carrier protein] -> Water + trans-Tetradec-2-enoyl-[acyl-carrier protein]  (cytosol)

118. enoyl-[acyl-carrier-protein] reductase (NADH) (n-C14:0), EC 1.3.1.9
   proton + Nicotinamide adenine dinucleotide - reduced + trans-Tetradec-2-enoyl-[acyl-carrier protein] -> Myristoyl-ACP (n-C14:0ACP) + Nicotinamide adenine dinucleotide  (cytosol)
   Genes: ECTW07945_RS16200

119. 3-oxoacyl-[acyl-carrier-protein] synthase (n-C16:0), EC 2.3.1.41
   proton + Malonyl-[acyl-carrier protein] + Myristoyl-ACP (n-C14:0ACP) -> 3-Oxohexadecanoyl-[acyl-carrier protein] + acyl carrier protein + Carbon dioxide  (cytosol)
   Genes: (ECTW07945_RS17935 and (ECTW07945_RS18670 or ECTW07945_RS17915)) or ECTW07945_RS10665

120. 3-oxoacyl-[acyl-carrier-protein] reductase (n-C16:0), EC 1.1.1.100
   3-Oxohexadecanoyl-[acyl-carrier protein] + proton + Nicotinamide adenine dinucleotide phosphate - reduced <-> R-3-hydroxypalmitoyl-[acyl-carrier protein] + Nicotinamide adenine dinucleotide phosphate  (cytosol)
   Genes: ECTW07945_RS17925 or ECTW07945_RS18690

121. 3-hydroxyacyl-[acyl-carrier-protein] dehydratase (n-C16:0), EC 4.2.1.59
   R-3-hydroxypalmitoyl-[acyl-carrier protein] -> Water + trans-Hexadec-2-enoyl-[acyl-carrier protein]  (cytosol)

122. enoyl-[acyl-carrier-protein] reductase (NADH) (n-C16:0), EC 1.3.1.9
   proton + Nicotinamide adenine dinucleotide - reduced + trans-Hexadec-2-enoyl-[acyl-carrier protein] -> Nicotinamide adenine dinucleotide + Palmitoyl-ACP (n-C16:0ACP)  (cytosol)
   Genes: ECTW07945_RS16200

123. 3-oxoacyl-[acyl-carrier-protein] synthase (n-C18:0), EC 2.3.1.41
   proton + Malonyl-[acyl-carrier protein] + Palmitoyl-ACP (n-C16:0ACP) -> 3-Oxooctadecanoyl-[acyl-carrier protein] + acyl carrier protein + Carbon dioxide  (cytosol)
   Genes: (ECTW07945_RS17915 or ECTW07945_RS18670) and ECTW07945_RS17935

124. 3-oxoacyl-[acyl-carrier-protein] reductase (n-C18:0), EC 1.1.1.100
   3-Oxooctadecanoyl-[acyl-carrier protein] + proton + Nicotinamide adenine dinucleotide phosphate - reduced <-> (R)-3-Hydroxyoctadecanoyl-[acyl-carrier protein] + Nicotinamide adenine dinucleotide phosphate  (cytosol)
   Genes: ECTW07945_RS18690 or ECTW07945_RS17925

125. 3-hydroxyacyl-[acyl-carrier-protein] dehydratase (n-C18:0), EC 4.2.1.59
   (R)-3-Hydroxyoctadecanoyl-[acyl-carrier protein] -> Water + trans-octadec-2-enoyl-[acyl-carrier protein]  (cytosol)

126. enoyl-[acyl-carrier-protein] reductase (NADH) (n-C18:0), EC 1.3.1.9
   proton + Nicotinamide adenine dinucleotide - reduced + trans-octadec-2-enoyl-[acyl-carrier protein] -> Nicotinamide adenine dinucleotide + Octadecanoyl-ACP (n-C18:0ACP)  (cytosol)
   Genes: ECTW07945_RS16200

Subsystem: Fatty acid synthesis